Arginine and proline metabolism in Acinetobacter baumannii strain 470.2122
Subsystem of iCN718 strain model 470.2122, a genome-scale metabolic model of Acinetobacter baumannii strain 470.2122. It holds 18 reactions and 13 genes.

reaction | equation | compartment | EC | gene rule | PMID
Arginine succinyltransferase | L-Arginine + Succinyl-CoA → CoA + H+ + N2-Succinyl-L-arginine | cytosol | 2.3.1.109 | ABAYE0353 | -
Succinylarginine dihydrolase | 2 H2O + 2 H+ + N2-Succinyl-L-arginine → CO2 + 2 Ammonium + N2-Succinyl-L-ornithine | cytosol | 3.5.3.23 | ABAYE0355 | -
Succinylornithine transaminase | 2-Oxoglutarate + N2-Succinyl-L-ornithine → L-Glutamate + N2-Succinyl-L-glutamate 5-semialdehyde | cytosol | 2.6.1.81 | ABAYE0352 | -
P5CCD | L-Glutamate + H+ + NADH → L-Glutamate 5-semialdehyde + NAD+ + Phosphate | cytosol | - | putA [ABAYE2108] | -
Succinylglutamic semialdehyde dehydrogenase | H2O + NAD+ + N2-Succinyl-L-glutamate 5-semialdehyde → 2 H+ + NADH + N2-Succinyl-L-glutamate | cytosol | 1.2.1.71 | ABAYE0354 | -
Succinylglutamate desuccinylase | H2O + N2-Succinyl-L-glutamate → L-Glutamate + Succinate | cytosol | 3.5.1.96 | ABAYE0356 | -
Arginyl-tRNA synthetase | L-Arginine + ATP C10H12N5O13P3 + TRNA(Arg) ⇌ AMP C10H12N5O7P + L-Arginyl-tRNA(Arg) + Diphosphate | cytosol | 6.1.1.19 | ABAYE3732 | -
Proline dehydrogenase | FAD + L-Proline → 1-Pyrroline-5-carboxylate + FADH2 + H+ | cytosol | 1.5.-.-, 1.5.99.8 | putA [ABAYE2108] | -
1-pyrroline-5-carboxylate dehydrogenase | 1-Pyrroline-5-carboxylate + 2 H2O + NAD+ → L-Glutamate + H+ + NADH | cytosol | 1.2.1.88, 1.5.1.12 | putA [ABAYE2108] | -
Prolyl-tRNA synthetase | ATP C10H12N5O13P3 + L-Proline + TRNA(Pro) → AMP C10H12N5O7P + Diphosphate + L-Prolyl-tRNA(Pro) | cytosol | 6.1.1.15 | ABAYE0663 | -
L-1-pyrroline-3-hydroxy-5-carboxylate dehydrogenase | L 1 Pyrroline 3 hydroxy 5 carboxylate C5H6NO3 + 2 H2O + NAD+ → L erythro 4 Hydroxyglutamate C5H8NO5 + H+ + NADH | cytosol | 1.2.1.88, 1.5.1, 1.5.1.12 | putA [ABAYE2108] | -
L erythro 4 Hydroxyglutamate2 oxoglutarate aminotransferase | 2-Oxoglutarate + L erythro 4 Hydroxyglutamate C5H8NO5 → 4 Hydroxy 2 oxoglutarate C5H4O6 + L-Glutamate | cytosol | 2.6.1.23 | ABAYE0951 | -
P5CDEG | L erythro 4 Hydroxyglutamate C5H8NO5 + NAD+ ⇌ L 4 Hydroxyglutamate semialdehyde + NADH | cytosol | - | putA [ABAYE2108] | -
PY5CCR | L 1 Pyrroline 3 hydroxy 5 carboxylate C5H6NO3 + NADH → Trans 4 Hydroxy L proline + NAD+ | cytosol | - | ABAYE2533 or ABAYE3151 | -
PY5CCR2 | L 1 Pyrroline 3 hydroxy 5 carboxylate C5H6NO3 + NADPH → Trans 4 Hydroxy L proline + NADP+ | cytosol | - | ABAYE2533 or ABAYE3151 | -
PY5CDHE | L 1 Pyrroline 3 hydroxy 5 carboxylate C5H6NO3 + 2 H2O + NADP+ → L erythro 4 Hydroxyglutamate C5H8NO5 + H+ + NADPH | cytosol | - | putA [ABAYE2108] | -
CADH | Creatinine + H2O ⇌ Sarcosine + Urea CH4N2O | cytosol | - | p3ABAYE0029 | -
PROR | L-Proline ⇌ D-Proline | cytosol | - | ABAYE2385 | -

Genes: ABAYE0353, ABAYE3732, putA, ABAYE0663, ABAYE0951, ABAYE0354, ABAYE0352, ABAYE0356, ABAYE0355, ABAYE2533, ABAYE3151, p3ABAYE0029, ABAYE2385